Riboflavin metabolism in Helicobacter pylori 26695
Subsystem of KBase model GCF_000008525.1, a genome-scale metabolic model of Helicobacter pylori 26695. It holds 9 reactions and 6 genes.
The model file names no subsystems; reactions are grouped by the subsystem or pathway that their identifiers have in BiGG, VMH, KEGG or MetaCyc, so a group may be only a fragment of its pathway.

1. D-ribulose 5-phosphate formate-lyase (L-3,4-dihydroxybutan-2-one 4-phosphate-forming), EC 4.1.99.12
   D-Ribulose5-phosphate → Formate + H+ + 3-4-dihydroxy-2-butanone4-phosphate  (cytosol)
   Genes: HP0802 and HP0804

2. 5-amino-6-(D-ribitylamino)uracil butanedionetransferase, EC 2.5.1.78
   4--1-D-Ribitylamino-5-aminouracil + 3-4-dihydroxy-2-butanone4-phosphate ⇌ 2 H2O + Phosphate + H+ + 6-7-Dimethyl-8--1-D-ribityllumazine  (cytosol)
   Genes: HP0002

3. 6,7-Dimethyl-8-(1-D-ribityl)lumazine:6,7-dimethyl-8-(1-D-ribityl)lumazine 2,3-butanediyltransferase, EC 2.5.1.9
   H+ + 2 6-7-Dimethyl-8--1-D-ribityllumazine → Riboflavin + 4--1-D-Ribitylamino-5-aminouracil  (cytosol)
   Genes: HP1574

4. ATP:riboflavin 5'-phosphotransferase, EC 2.7.1.26
   ATP + Riboflavin ⇌ ADP + FMN + H+  (cytosol)
   Genes: HP1087

5. ATP:FMN adenylyltransferase, EC 2.7.7.2
   ATP + FMN → PPi + FAD  (cytosol)
   Genes: HP1087

6. GTP 7,8-8,9-dihydrolase (diphosphate-forming), EC 3.5.4.25
   3 H2O + GTP → PPi + Formate + 3 H+ + 2,5-Diamino-6-(5'-phosphoribosylamino)-4-pyrimidineone  (cytosol)
   Genes: HP0802 and HP0804

7. 2,5-Diamino-6-hydroxy-4-(5-phosphoribosylamino)-pyrimidine 2-aminohydrolase, EC 3.5.4.26
   H2O + H+ + 2,5-Diamino-6-(5'-phosphoribosylamino)-4-pyrimidineone → NH3 + 5-Amino-6--5-phosphoribosylaminouracil  (cytosol)
   Genes: HP1505

8. 5-amino-6-(5-phosphoribitylamino)uracil:NADP+ 1'-oxidoreductase, EC 1.1.1.193
   NADP + 5-Amino-6--5-phosphoribitylaminouracil ⇌ NADPH + H+ + 5-Amino-6--5-phosphoribosylaminouracil  (cytosol)
   Genes: HP1505

9. pyrimidine phosphatase, EC 3.1.3.-, 3.1.3.104
   H2O + 5-Amino-6--5-phosphoribitylaminouracil → Phosphate + 4--1-D-Ribitylamino-5-aminouracil  (cytosol)